Alternate Carbon, Levulinate Metabolism in an organism or community that the file does not name
Subsystem of GCF_001423985 (apachecolab/GEM-Generation-Pipeline), a genome-scale metabolic model of an organism or community that the file does not name. It holds 7 reactions and 1 gene.
The model file names no subsystems; reactions are grouped by the subsystem or pathway that their identifiers have in BiGG, VMH, KEGG or MetaCyc, so a group may be only a fragment of its pathway.

1. Levulinate CoA ligase
   4 Oxopentanoate + ATP + Coenzyme A -> 4 Oxopentanoyl CoA + AMP + Diphosphate  (cytosol)

2. 4 Oxopentanoyl CoA 4 dehydrogenase (NAD)
   4 Oxopentanoyl CoA + H+ + Nicotinamide adenine dinucleotide - reduced -> 4 Hydroxypentanoyl CoA + Nicotinamide adenine dinucleotide  (cytosol)
   Genes: WP_056069677.1

3. 4 Hydroxypentanoyl CoA kinase
   4 Hydroxypentanoyl CoA + ATP -> 4 Phosphooxypentanoyl CoA + ADP + H+  (cytosol)

4. 4 (Phosphooxy pentanoyl CoA mutase
   4 Phosphooxypentanoyl CoA -> 3 Pentenoyl CoA + Phosphate  (cytosol)

5. 4 (Phosphooxy pentanoyl CoA mutase
   3 Pentenoyl CoA <-> 2 Pentenoyl CoA  (cytosol)

6. 4 (Phosphooxy pentanoyl CoA mutase
   2 Pentenoyl CoA + H2O -> 3-Hydroxypentoyl-CoA  (cytosol)

7. 4 Oxopentanoyl CoA 4 dehydrogenase (NADP)
   4 Oxopentanoyl CoA + H+ + Nicotinamide adenine dinucleotide phosphate - reduced -> 4 Hydroxypentanoyl CoA + Nicotinamide adenine dinucleotide phosphate  (cytosol)
   Genes: WP_056069677.1